One subsystem of Gut microbiome atlas model msp_0598, a genome-scale metabolic model of Prevotella sp. CAG:1092 (metagenomic species pangenome msp_0598): 7 reactions.
The model file names no subsystems; reactions are grouped by the subsystem or pathway that their identifiers have in BiGG, VMH, KEGG or MetaCyc, so a group may be only a fragment of its pathway.

- ATP + Pyridoxal => ADP + Pyridoxal phosphate in the cytosol. ATP:pyridoxal 5'-phosphotransferase (EC 2.7.1.35), no gene assigned.
- ATP + Pyridoxol => ADP + Pyridoxine phosphate in the cytosol. ATP:pyridoxal 5'-phosphotransferase (EC 2.7.1.35), no gene assigned.
- ATP + PM => ADP + Pyridoxamine phosphate in the cytosol. ATP:pyridoxal 5'-phosphotransferase (EC 2.7.1.35), no gene assigned.
- 2-Oxoglutarate + 4-(Phosphonooxy)-threonine <=> L-Glutamate + 2-Oxo-3-hydroxy-4-phosphobutanoate in the cytosol. O-Phospho-4-hydroxy-L-threonine:2-oxoglutarate aminotransferase (EC 2.6.1.52), no gene assigned.
- H2O + 4-(Phosphonooxy)-threonine => Phosphate + H+ + 4-Hydroxy-L-threonine in the cytosol. O-Phospho-4-hydroxy-L-threonine phospho-lyase (adding water) (EC 4.2.3.1), no gene assigned.
- NAD + 4-(Phosphonooxy)-threonine <=> NADH + H+ + 2-Amino-3-oxo-4-phosphonooxybutyrate in the cytosol. NAD-dependent threonine 4-phosphate dehydrogenase (EC 1.1.1.262), no gene assigned.
- H+ + 2-Amino-3-oxo-4-phosphonooxybutyrate => CO2 + 3-Amino-2-oxopropyl phosphate in the cytosol. rxn05116, no gene assigned.

Subsystem: Vitamin B6 metabolism